Nicotinate and nicotinamide metabolism - Methanosarcina siciliae HI350
KEGG pathway msz00760
Organism: Methanosarcina siciliae HI350 (Prokaryotes > Archaea > Methanobacteriota > Methanosarcina)
Derived from the reference map by orthology, which does not show that the pathway is active here.
Class: Metabolism > Metabolism of cofactors and vitamins

NAD biosynthesis, aspartate => quinolinate => NAD (module M00115, partly present)
1) L-Aspartate => Iminoaspartate. L-Aspartate + NAD+ <=> Iminoaspartate + NADH + H+ (R07410, EC 1.4.1.21). Catalysed by aspartate dehydrogenase: MSSIH_0820. Alternatively: L-Aspartate + NADP+ <=> Iminoaspartate + NADPH + H+ (R07407, EC 1.4.1.21). Catalysed by aspartate dehydrogenase: MSSIH_0820.
2) Iminoaspartate => Quinolinate. Quinolinate + 2 H2O + Orthophosphate <=> Iminoaspartate + Glycerone phosphate (R04292, EC 2.5.1.72). Catalysed by quinolinate synthase: MSSIH_0821, MSSIH_2344.
3) Quinolinate => Nicotinate D-ribonucleotide. Nicotinate D-ribonucleotide + Diphosphate + CO2 <=> Quinolinate + 5-Phospho-alpha-D-ribose 1-diphosphate (R03348, EC 2.4.2.19). Catalysed by nicotinate-nucleotide pyrophosphorylase (carboxylating): MSSIH_0818, MSSIH_0269.
4) Nicotinate D-ribonucleotide <=> Deamino-NAD+. ATP + Nicotinate D-ribonucleotide <=> Diphosphate + Deamino-NAD+ (R03005, EC 2.7.7.1). Catalysed by nicotinamide-nucleotide adenylyltransferase: MSSIH_3082.
5) Deamino-NAD+ => NAD+. ATP + Deamino-NAD+ + Ammonia <=> AMP + Diphosphate + NAD+ (R00189, EC 6.3.1.5). Catalysed by NAD+ synthase: MSSIH_3062, MSSIH_1045.

Further reactions
* Succinate semialdehyde => Succinate. Succinate semialdehyde + NAD+ + H2O <=> Succinate + NADH + H+ (R00713, EC 1.2.1.16). Catalysed by succinate-semialdehyde dehydrogenase / glutarate-semialdehyde dehydrogenase: MSSIH_2677.
* Succinate semialdehyde => Succinate. Succinate semialdehyde + NADP+ + H2O <=> Succinate + NADPH + H+ (R00714, EC 1.2.1.16, 1.2.1.79). Catalysed by succinate-semialdehyde dehydrogenase / glutarate-semialdehyde dehydrogenase: MSSIH_2677.
* Nicotinate D-ribonucleotide <=> Nicotinate. Nicotinate D-ribonucleotide + Diphosphate + ADP + Orthophosphate <=> Nicotinate + 5-Phospho-alpha-D-ribose 1-diphosphate + ATP + H2O + H+ (R01724, EC 6.3.4.21). Catalysed by nicotinate phosphoribosyltransferase: MSSIH_2476.
* Nicotinate D-ribonucleotide => Nicotinate D-ribonucleoside. Nicotinate D-ribonucleotide + H2O <=> Nicotinate D-ribonucleoside + Orthophosphate (R03346, EC 3.1.3.5). Catalysed by 5'/3'-nucleotidase: MSSIH_0073.
* Deamino-NAD+ => Nicotinate D-ribonucleotide. Deamino-NAD+ + H2O <=> AMP + Nicotinate D-ribonucleotide (R03004, EC 3.6.1.22). Catalysed by NAD+ diphosphatase: MSSIH_1456.
* NAD+ => Nicotinamide D-ribonucleotide. NAD+ + H2O <=> AMP + Nicotinamide D-ribonucleotide (R00103, EC 3.6.1.22). Catalysed by NAD+ diphosphatase: MSSIH_1456.
* Nicotinamide D-ribonucleotide <=> NAD+. ATP + Nicotinamide D-ribonucleotide <=> Diphosphate + NAD+ (R00137, EC 2.7.7.1). Catalysed by nicotinamide-nucleotide adenylyltransferase: MSSIH_3082.
* NAD+ => NADP+. ATP + NAD+ <=> ADP + NADP+ (R00104, EC 2.7.1.23). Catalysed by NAD+ kinase: MSSIH_2158.
* Nicotinamide D-ribonucleotide => Nicotinamide-beta-riboside. Nicotinamide D-ribonucleotide + H2O <=> Nicotinamide-beta-riboside + Orthophosphate (R02323, EC 3.1.3.5). Catalysed by 5'/3'-nucleotidase: MSSIH_0073.
